EMBL GEMs Collinsella massiliensis GD3: Arginine and proline metabolism
Organism: Collinsella massiliensis GD3
20 reactions and 17 genes.
The model file names no subsystems; reactions are grouped by the subsystem or pathway that their identifiers have in BiGG, VMH, KEGG or MetaCyc, so a group may be only a fragment of its pathway.

reaction | equation | compartment | EC | gene rule | PMID
Acetylornithine deacetylase | N2-Acetyl-L-ornithine + H2O => Acetate + Ornithine | cytosol | 3.5.1.16 | - | -
Ornithine carbamoyltransferase | Carbamoyl phosphate + Ornithine <=> L-Citrulline + H+ + Phosphate | cytosol | 2.1.3.3 | WP_019238364.1 or WP_019238968.1 or WP_019240011.1 | -
Argininosuccinate synthase | L-Aspartate + ATP + L-Citrulline => AMP + N(omega)-(L-Arginino)succinate + H+ + Diphosphate | cytosol | 6.3.4.5 | WP_019238866.1 | -
Argininosuccinate lyase | N(omega)-(L-Arginino)succinate <=> L-Arginine + Fumarate | cytosol | 4.3.2.1 | WP_019238864.1 | -
Ornithine cyclodeaminase | Ornithine => Ammonium + L-Proline | cytosol | 4.3.1.12 | WP_019239284.1 | -
Ornithine transaminase | 2-Oxoglutarate + Ornithine => L-Glutamate + L-Glutamate 5-semialdehyde | cytosol | 2.6.1.13 | WP_019239126.1 | -
L-glutamate 5-semialdehyde dehydratase (spontaneous) | L-Glutamate 5-semialdehyde => 1-Pyrroline-5-carboxylate + H+ + H2O | cytosol | - | none (spontaneous) | -
Pyrroline-5-carboxylate reductase | 1-Pyrroline-5-carboxylate + 2 H+ + NADPH => NADP+ + L-Proline | cytosol | 1.5.1.2 | WP_019239296.1 | -
Pyrroline-5-carboxylate reductase(nadh) | 1-Pyrroline-5-carboxylate + 2 H+ + NADH => NAD+ + L-Proline | cytosol | 1.5.99.8 | WP_019239296.1 | -
N-acetylglutamate synthase | Acetyl-CoA + L-Glutamate => N-Acetyl-L-glutamate + CoA + H+ | cytosol | 2.3.1.1 | WP_019239128.1 | -
Acetylglutamate kinase | N-Acetyl-L-glutamate + ATP => N-Acetyl-L-glutamyl 5-phosphate + ADP | cytosol | 2.7.2.8 | WP_019239127.1 | -
N-acetyl-g-glutamyl-phosphate reductase | N-Acetyl-L-glutamate 5-semialdehyde + NADP+ + Phosphate <=> N-Acetyl-L-glutamyl 5-phosphate + H+ + NADPH | cytosol | 1.2.1.38 | WP_019239129.1 | -
Acetylornithine transaminase | N2-Acetyl-L-ornithine + 2-Oxoglutarate <=> N-Acetyl-L-glutamate 5-semialdehyde + L-Glutamate | cytosol | 2.6.1.11 | WP_019239126.1 | -
Glutamate 5-kinase | ATP + L-Glutamate => ADP + L-Glutamate 5-phosphate | cytosol | 2.7.2.11 | WP_019238329.1 | -
Glutamate-5-semialdehyde dehydrogenase | L-Glutamate 5-phosphate + H+ + NADPH => L-Glutamate 5-semialdehyde + NADP+ + Phosphate | cytosol | 1.2.1.41 | WP_019238330.1 | -
Glutamate 5 semialdehyde dehydrogenase | L-Glutamate 5-phosphate + H+ + NADH => L-Glutamate 5-semialdehyde + NAD+ + Phosphate | cytosol | 1.2.1.41 | WP_019238330.1 | -
Aminopeptidase (pro-gly) | H2O + L-Prolinylglycine => Glycine + L-Proline | cytosol | - | WP_019238873.1 | -
Carbamoyl-phosphate synthase (glutamine-hydrolysing) | 2 ATP + L-Glutamine + H2O + Bicarbonate => 2 ADP + Carbamoyl phosphate + L-Glutamate + 2 H+ + Phosphate | cytosol | 6.3.5.5 | WP_019240159.1 or (WP_019240158.1 and WP_019240159.1) | -
Putrescine Transaminase | 2-Oxoglutarate + Putrescine => 4-Aminobutanal + L-Glutamate | cytosol | 2.6.1.82 | - | -
Aminobutyraldehyde dehydrogenase | 4-Aminobutanal + H2O + NAD+ => 4-Aminobutanoate + 2 H+ + NADH | cytosol | 1.2.1.3 | WP_019238680.1 | -

Genes: WP_019238680.1, WP_019239127.1, WP_019239128.1, WP_019239126.1, WP_019239129.1, WP_019238873.1, WP_019238864.1, WP_019238866.1, WP_019240159.1, WP_019240158.1, WP_019238330.1, WP_019238329.1, WP_019238364.1, WP_019238968.1, WP_019240011.1, WP_019239284.1, WP_019239296.1